One subsystem of Mergem of Model Exported from COBRA Toolbox translated to bigg (mergem v1.1.0) (felipeg210303/GEMcompare), a genome-scale metabolic model of an organism or community that the file does not name: 11 reactions and 17 genes.
The model file names no subsystems; reactions are grouped by the subsystem or pathway that their identifiers have in BiGG, VMH, KEGG or MetaCyc, so a group may be only a fragment of its pathway.

- Acetyl_CoA + 17 H + 6 Malonyl_CoA + 12 Nicotinamide adenine dinucleotide phosphate reduced → 6 CO2 + 7 Coenzyme_A + 5 H2O + 12 NADP+ + tetradecanoate C140 in the cytoplasm. b ketoacyl synthetase n C140 (EC 2.3.1.41), encoded by (BG11836 and BG13128 and BG11535 and BG13127 and BG13152 and BG11225) or (BG11836 and BG13128 and BG11535 and BG13048 and BG12221 and BG12496).
- ATP + Coenzyme_A + Fatty acid Iso C150 ⇌ AMP + Iso C150 CoA + Diphosphate in the cytoplasm. fatty acid CoA ligase Iso C150, encoded by BG13064 or BG13460 or BG11946 or BG13057.
- ATP + Coenzyme_A + Fatty acid Anteiso C150 ⇌ AMP + Anteiso C150 CoA + Diphosphate in the cytoplasm. fatty acid CoA ligase anteiso C150, encoded by BG11946 or BG13460 or BG13064 or BG13057.
- ATP + Coenzyme_A + Fatty acid iso C160 ⇌ AMP + Iso C160 CoA + Diphosphate in the cytoplasm. fatty acid CoA ligase Iso C160, encoded by BG13057 or BG13064 or BG13460 or BG11946.
- ATP + Coenzyme_A + Fatty acid Iso C170 ⇌ AMP + Iso C170 CoA + Diphosphate in the cytoplasm. fatty acid CoA ligase Iso C170, encoded by BG13064 or BG13460 or BG13057 or BG11946.
- ATP + Coenzyme_A + Fatty acid Anteiso C171 ⇌ AMP + Anteiso C171 CoA + Diphosphate in the cytoplasm. fatty acid CoA ligase anteiso C171, encoded by BG13057 or BG13064 or BG13460 or BG11946.
- ATP + L_Lysine + 0.01 phosphatidylglycerol B subtils → AMP + H + 0.01 lysylphophatidylglycerol + Diphosphate in the cytoplasm. lysylphosphatidylglycerol synthesis, encoded by BG12900.
- 0.01 1 2 diacyl sn glycerol 3 phosphate + H2O → 0.01 1 2 diacylglycerol + Phosphate in the cytoplasm. phosphatidic acid phosphatase, no gene assigned.
- 0.01 1 2 diacyl sn glycerol 3 phosphate + CTP + H → 0.01 CDPdiacylglycerol B subtilis + Diphosphate in the cytoplasm. phosphatidate cytidylyltransferase, encoded by BG12575.
- 0.01 CDPdiacylglycerol B subtilis + sn Glycerol 3 phosphate → CMP + H + 0.01 phosphatidylglycerophosphate B subtilis in the cytoplasm. CDPdiacylglycerolsn glycerol 3 phosphate 3 phosphatidyltransferase, encoded by BG11373.
- 0.01 phosphatidylserine B subtilis → CO2 + 0.01 phosphatidylethanolamine B subtilis in the cytoplasm. phosphatidylserine decarboxylase, encoded by BG11013.

Subsystem: Lipids